One subsystem of pseudomodel (karthik1290/Metrec), a genome-scale metabolic model of Pseudomonas aeruginosa PAO1: 3 reactions and 3 genes.

1. alanine racemase, EC 5.1.1.1
   L-Alanine <-> D-Alanine  (cytoplasm or cytosol)
   Genes: alr

2. alanine racemase (irreversible), EC 5.1.1.1
   L-Alanine -> D-Alanine  (cytoplasm or cytosol)
   Genes: dadX

3. L-alanine transaminase, EC 2.6.1.2
   2-Oxoglutarate + L-Alanine <-> L-Glutamate + Pyruvate  (cytoplasm or cytosol)
   Genes: PA2828

Genes: alr, dadX, PA2828

Subsystem: Alanine Biosynthesis